Pathway: Biosynthesis of various plant secondary metabolites - Leptolyngbya sp. 15MV
KEGG pathway lepv00999
Organism: Leptolyngbya sp. 15MV (Prokaryotes > Bacteria > Cyanobacteriota > Leptolyngbya)
Projected from a reference pathway through KEGG orthologs, so not all of it need apply to this organism.
Only part of this genome's gene assignments is listed here.
Class: Metabolism > Biosynthesis of other secondary metabolites

Reactions:
* L-Methionine => S-Adenosyl-L-methionine. Orthophosphate + Diphosphate + S-Adenosyl-L-methionine <=> ATP + L-Methionine + H2O (R00177, EC 2.5.1.6). Catalysed by S-adenosylmethionine synthetase: metK (J4558_10230), metK (J4558_25320).
